Biosynthesis of secondary metabolites - Paremcibacter congregatus (part 2 of 3)
KEGG pathway ecog01110
Organism: Paremcibacter congregatus (Prokaryotes > Bacteria > Alphaproteobacteria > Paremcibacter)
Derived from the reference map by orthology, which does not show that the pathway is active here.

Further reactions:
* L-Glutamate + L-Cysteine => gamma-L-Glutamyl-L-cysteine. ATP + L-Glutamate + L-Cysteine <=> ADP + Orthophosphate + gamma-L-Glutamyl-L-cysteine (R00894, EC 6.3.2.2). Catalysed by glutamate---cysteine ligase: FIV45_01510.
* trans,trans-Farnesyl diphosphate <=> di-trans,poly-cis-Undecaprenyl diphosphate. trans,trans-Farnesyl diphosphate + 8 Isopentenyl diphosphate <=> di-trans,poly-cis-Undecaprenyl diphosphate + 8 Diphosphate (R06447, EC 2.5.1.31). Catalysed by undecaprenyl diphosphate synthase: FIV45_10770.
* trans,trans-Farnesyl diphosphate <=> all-trans-Octaprenyl diphosphate. trans,trans-Farnesyl diphosphate + 5 Isopentenyl diphosphate <=> all-trans-Octaprenyl diphosphate + 5 Diphosphate (R09248, EC 2.5.1.90). Catalysed by octaprenyl-diphosphate synthase: FIV45_06045.
* Acyl-carrier protein + Malonyl-CoA <=> Malonyl-[acyl-carrier protein]. Malonyl-CoA + Acyl-carrier protein <=> CoA + Malonyl-[acyl-carrier protein] (R01626, EC 2.3.1.39). Catalysed by [acyl-carrier-protein] S-malonyltransferase: fabD (FIV45_07090).
* Acetyl-CoA <=> Malonyl-CoA. ATP + Acetyl-CoA + HCO3- <=> ADP + Orthophosphate + Malonyl-CoA (R00742, EC 6.4.1.2). Catalysed by acetyl-CoA carboxylase, biotin carboxylase subunit: accC (FIV45_09405); acetyl-CoA carboxylase carboxyl transferase subunit alpha: FIV45_17860; acetyl-CoA carboxylase carboxyl transferase subunit beta: FIV45_01010; acetyl-CoA carboxylase biotin carboxyl carrier protein: accB (FIV45_09400).
* Acetaldehyde <=> Acetate. Acetaldehyde + NAD+ + H2O <=> Acetate + NADH + H+ (R00710, EC 1.2.1.3). Catalysed by aldehyde dehydrogenase (NAD+): FIV45_04120.
* Acetate <=> Acetyl-CoA. ATP + Acetate + CoA <=> AMP + Diphosphate + Acetyl-CoA (R00235, EC 6.2.1.1). Catalysed by acetyl-CoA synthetase: acs (FIV45_11540).
* Propanoyl-CoA + Acetyl-CoA <=> 2-Methylacetoacetyl-CoA. Propanoyl-CoA + Acetyl-CoA <=> CoA + 2-Methylacetoacetyl-CoA (R00927, EC 2.3.1.16). Catalysed by acetyl-CoA acyltransferase: FIV45_02625, FIV45_09145, FIV45_10215.
* cis-beta-D-Glucosyl-2-hydroxycinnamate <=> cis-2-Hydroxycinnamate. cis-beta-D-Glucosyl-2-hydroxycinnamate + H2O <=> cis-2-Hydroxycinnamate + D-Glucose (R04998, EC 3.2.1.21). Catalysed by beta-glucosidase: bglX (FIV45_03015), FIV45_11845; beta-glucosidase: FIV45_02990.
* Malonyl-CoA <=> Dodecanoyl-[acyl-carrier protein]. Malonyl-CoA + Acetyl-CoA <=> Dodecanoyl-[acyl-carrier protein] (R11671). Catalysed by 3-oxoacyl-[acyl-carrier protein] reductase: FIV45_05065, fabG (FIV45_07095); enoyl-[acyl-carrier protein] reductase I: fabI (FIV45_05790); [acyl-carrier-protein] S-malonyltransferase: fabD.
* 4-Hydroxybenzoyl-CoA <=> 4-Hydroxybenzoate. 4-Hydroxybenzoyl-CoA + H2O <=> 4-Hydroxybenzoate + CoA (R01301, EC 3.1.2.23). Catalysed by 4-hydroxybenzoyl-CoA thioesterase: FIV45_00675.
* L-Aspartate <=> Oxaloacetate. L-Aspartate + 2-Oxoglutarate <=> Oxaloacetate + L-Glutamate (R00355, EC 2.6.1.1). Catalysed by aspartate aminotransferase: FIV45_07795, FIV45_15035.
* Pyruvate <=> Phosphoenolpyruvate. ATP + Pyruvate + H2O <=> AMP + Phosphoenolpyruvate + Orthophosphate (R00199, EC 2.7.9.2). Catalysed by pyruvate, water dikinase: ppsA (FIV45_05375).
* Pyruvate <=> Phosphoenolpyruvate. ATP + Pyruvate <=> ADP + Phosphoenolpyruvate (R00200, EC 2.7.1.40). Catalysed by pyruvate kinase: pyk (FIV45_07605).
* Pyruvate <=> Acetyl-CoA. Pyruvate + CoA + NAD+ <=> Acetyl-CoA + CO2 + NADH + H+ (R00209, EC 1.2.1.104). Catalysed by pyruvate dehydrogenase E1 component subunit alpha: pdhA (FIV45_07345); pyruvate dehydrogenase E1 component subunit beta: FIV45_07350; dihydrolipoyl dehydrogenase: FIV45_00865, lpdA; pyruvate dehydrogenase E2 component (dihydrolipoyllysine-residue acetyltransferase): FIV45_07355.
* Pyruvate <=> Acetyl-CoA. 2 Reduced ferredoxin + Acetyl-CoA + CO2 + 2 H+ <=> 2 Oxidized ferredoxin + Pyruvate + CoA (R01196, EC 1.2.7.11). Catalysed by 2-oxoglutarate/2-oxoacid ferredoxin oxidoreductase subunit alpha: FIV45_07515; 2-oxoglutarate/2-oxoacid ferredoxin oxidoreductase subunit beta: FIV45_07520.
* Oxaloacetate <=> Phosphoenolpyruvate. GTP + Oxaloacetate <=> GDP + Phosphoenolpyruvate + CO2 (R00431, EC 4.1.1.32). Catalysed by phosphoenolpyruvate carboxykinase (GTP): FIV45_14050.
* Oxaloacetate <=> Phosphoenolpyruvate. ITP + Oxaloacetate <=> IDP + Phosphoenolpyruvate + CO2 (R00726, EC 4.1.1.32). Catalysed by phosphoenolpyruvate carboxykinase (GTP): FIV45_14050.
* 4-Coumarate <=> 4-Hydroxystyrene. 4-Coumarate <=> 4-Hydroxystyrene + CO2 (R02952, EC 4.1.1.102). Catalysed by flavin prenyltransferase: FIV45_01825.
* Sinapyl alcohol <=> Syringyl lignin (R03919, EC 1.11.1.21). Catalysed by catalase-peroxidase: katG (FIV45_00750).
* 3,4-Dihydroxy-L-phenylalanine <=> Dopamine. 3,4-Dihydroxy-L-phenylalanine <=> Dopamine + CO2 (R02080, EC 4.1.1.28). Catalysed by aromatic-L-amino-acid/L-tryptophan decarboxylase: FIV45_05520.
* L-Tyrosine <=> 3-(4-Hydroxyphenyl)pyruvate. L-Tyrosine + 2-Oxoglutarate <=> 3-(4-Hydroxyphenyl)pyruvate + L-Glutamate (R00734, EC 2.6.1.1, 2.6.1.9). Catalysed by aspartate aminotransferase: FIV45_07795, FIV45_15035; histidinol-phosphate aminotransferase: FIV45_04405, FIV45_15545, FIV45_17135.
* L-Tyrosine <=> Tyramine. L-Tyrosine <=> Tyramine + CO2 (R00736, EC 4.1.1.28). Catalysed by aromatic-L-amino-acid/L-tryptophan decarboxylase: FIV45_05520.
* Coniferyl alcohol <=> Guaiacyl lignin (R02596, EC 1.11.1.21). Catalysed by catalase-peroxidase: katG.
* 4-Coumaryl alcohol <=> p-Hydroxyphenyl lignin (R04007, EC 1.11.1.21). Catalysed by catalase-peroxidase: katG.
* Dimethylallyl diphosphate <=> tRNA containing 6-isopentenyladenosine. Dimethylallyl diphosphate + tRNA adenine <=> Diphosphate + tRNA containing 6-isopentenyladenosine (R01122, EC 2.5.1.75). Catalysed by tRNA dimethylallyltransferase: miaA (FIV45_01655).
* Dimethylallyl diphosphate <=> 1-Hydroxy-2-methyl-2-butenyl 4-diphosphate. Dimethylallyl diphosphate + 2 Oxidized ferredoxin + H2O <=> 1-Hydroxy-2-methyl-2-butenyl 4-diphosphate + 2 Reduced ferredoxin + 2 H+ (R08210, EC 1.17.7.4). Catalysed by 4-hydroxy-3-methylbut-2-en-1-yl diphosphate reductase: ispH.
* Isochorismate <=> Salicylate. Isochorismate <=> Salicylate + Pyruvate (R06602, EC 4.2.99.21). Catalysed by isochorismate pyruvate lyase: FIV45_07250.
* L-Valine <=> 3-Methyl-2-oxobutanoic acid. L-Valine + H2O + NAD+ <=> 3-Methyl-2-oxobutanoic acid + Ammonia + NADH + H+ (R01434, EC 1.4.1.9). Catalysed by leucine dehydrogenase: FIV45_08505.
* L-Isoleucine <=> (S)-3-Methyl-2-oxopentanoic acid. L-Isoleucine + NAD+ + H2O <=> (S)-3-Methyl-2-oxopentanoic acid + Ammonia + NADH + H+ (R02196, EC 1.4.1.9). Catalysed by leucine dehydrogenase: FIV45_08505.
* 2-Oxoglutarate <=> Succinyl-CoA. 2 Reduced ferredoxin + Succinyl-CoA + CO2 + 2 H+ <=> 2 Oxidized ferredoxin + 2-Oxoglutarate + CoA (R01197, EC 1.2.7.11, 1.2.7.3). Catalysed by 2-oxoglutarate/2-oxoacid ferredoxin oxidoreductase subunit alpha: FIV45_07515; 2-oxoglutarate/2-oxoacid ferredoxin oxidoreductase subunit beta: FIV45_07520.
* 2-Oxoglutarate <=> Succinyl-CoA. 2-Oxoglutarate + CoA + NAD+ <=> Succinyl-CoA + CO2 + NADH + H+ (R08549, EC 1.2.1.105). Catalysed by 2-oxoglutarate dehydrogenase E1 component: FIV45_00855; dihydrolipoyl dehydrogenase: FIV45_00865, lpdA; 2-oxoglutarate dehydrogenase E2 component (dihydrolipoamide succinyltransferase): odhB (FIV45_00860).
* L-Glutamate <=> 2-Oxoglutarate. 2 L-Glutamate + NADP+ <=> L-Glutamine + 2-Oxoglutarate + NADPH + H+ (R00114, EC 1.4.1.13). Catalysed by glutamate synthase (NADPH) large chain: gltB (FIV45_16290); glutamate synthase (NADPH) small chain: FIV45_16295.
* L-Glutamate <=> L-Glutamyl 5-phosphate. ATP + L-Glutamate <=> ADP + L-Glutamyl 5-phosphate (R00239, EC 2.7.2.11). Catalysed by glutamate 5-kinase: FIV45_10010, FIV45_15640.
* L-Glutamate <=> N-Acetyl-L-glutamate. Acetyl-CoA + L-Glutamate <=> CoA + N-Acetyl-L-glutamate (R00259, EC 2.3.1.1). Catalysed by glutamate N-acetyltransferase / amino-acid N-acetyltransferase: argJ (FIV45_17850).
* N-Acetyl-L-glutamate <=> N-Acetyl-L-glutamate 5-phosphate. ATP + N-Acetyl-L-glutamate <=> ADP + N-Acetyl-L-glutamate 5-phosphate (R02649, EC 2.7.2.8). Catalysed by acetylglutamate kinase: argB (FIV45_03665).
* L-Glutamate + L-Aspartate 4-semialdehyde <=> 2-Oxoglutarate + L-2,4-Diaminobutanoate (R06977, EC 2.6.1.76). Catalysed by diaminobutyrate-2-oxoglutarate transaminase: FIV45_11500, ectB (FIV45_16705).
* Uroporphyrinogen I <=> Coproporphyrinogen I. Uroporphyrinogen I <=> Coproporphyrinogen I + 4 CO2 (R04972, EC 4.1.1.37). Catalysed by uroporphyrinogen decarboxylase: FIV45_17945.
* Heme <=> Heme O. Heme + H2O + trans,trans-Farnesyl diphosphate <=> Heme O + Diphosphate (R07411, EC 2.5.1.141). Catalysed by heme o synthase: FIV45_04480.
* Heme O <=> Heme A. Heme O + H2O + 2 Acceptor <=> Heme A + 2 Reduced acceptor (R07412, EC 1.17.99.9). Catalysed by heme a synthase: FIV45_13605.
* 3-Phospho-D-glycerate <=> 3-Phospho-D-glyceroyl phosphate. ATP + 3-Phospho-D-glycerate <=> ADP + 3-Phospho-D-glyceroyl phosphate (R01512, EC 2.7.2.3). Catalysed by phosphoglycerate kinase: FIV45_04945.
* 3-Phospho-D-glycerate <=> 3-Phosphonooxypyruvate. 3-Phospho-D-glycerate + NAD+ <=> 3-Phosphonooxypyruvate + NADH + H+ (R01513, EC 1.1.1.95). Catalysed by D-3-phosphoglycerate dehydrogenase / 2-oxoglutarate reductase: FIV45_04730.
* L-Serine <=> Pyruvate. L-Serine <=> Pyruvate + Ammonia (R00220, EC 4.3.1.17, 4.3.1.19). Catalysed by L-serine dehydratase: FIV45_15410; threonine dehydratase: FIV45_09040, FIV45_12865.
* L-Serine <=> O-Phospho-L-serine. O-Phospho-L-serine + H2O <=> L-Serine + Orthophosphate (R00582, EC 3.1.3.3). Catalysed by phosphoserine phosphatase: serB (FIV45_01650).
* O-Phospho-L-serine <=> 3-Phosphonooxypyruvate. O-Phospho-L-serine + 2-Oxoglutarate <=> 3-Phosphonooxypyruvate + L-Glutamate (R04173, EC 2.6.1.52). Catalysed by phosphoserine aminotransferase: FIV45_04725.
* L-Cystathionine <=> L-Homocysteine. L-Cystathionine + H2O <=> L-Homocysteine + Ammonia + Pyruvate (R01286, EC 4.4.1.13). Catalysed by cysteine-S-conjugate beta-lyase: metC (FIV45_13135).
* 2-(2'-Methylthio)ethylmalic acid <=> 3-(2'-Methylthio)ethylmalic acid (R08620, EC 4.2.1.170). Catalysed by 3-isopropylmalate/(R)-2-methylmalate dehydratase large subunit: leuC.
* 2-Oxo-5-methylthiopentanoic acid <=> Homomethionine. 2-Oxo-5-methylthiopentanoic acid + L-Amino acid <=> Homomethionine + 2-Oxo acid (R08622, EC 2.6.1.-). Catalysed by branched-chain amino acid aminotransferase: FIV45_02630, FIV45_07975, FIV45_10210, FIV45_17465.
* 2-Phospho-D-glycerate <=> Phosphoenolpyruvate. 2-Phospho-D-glycerate <=> Phosphoenolpyruvate + H2O (R00658, EC 4.2.1.11). Catalysed by enolase 1/2/3: FIV45_07320.
* 2-Phospho-D-glycerate <=> 3-Phospho-D-glycerate (R01518, EC 5.4.2.12). Catalysed by 2,3-bisphosphoglycerate-independent phosphoglycerate mutase: FIV45_15665.
* Ammonia <=> L-Glutamine. L-Glutamine + H2O <=> L-Glutamate + Ammonia (R00256, EC 3.5.1.2, 6.3.5.5). Catalysed by glutaminase: FIV45_07385; carbamoyl-phosphate synthase large subunit: carB; carbamoyl-phosphate synthase small subunit: carA; phosphoribosylformylglycinamidine synthase subunit PurQ / glutaminase: purQ (FIV45_10570).
* L-Proline <=> (S)-1-Pyrroline-5-carboxylate. L-Proline + NAD+ <=> (S)-1-Pyrroline-5-carboxylate + NADH + H+ (R01248, EC 1.5.1.2). Catalysed by pyrroline-5-carboxylate reductase: FIV45_07965.
* L-Proline <=> (S)-1-Pyrroline-5-carboxylate. L-Proline + NADP+ <=> (S)-1-Pyrroline-5-carboxylate + NADPH + H+ (R01251, EC 1.5.1.2). Catalysed by pyrroline-5-carboxylate reductase: FIV45_07965.
* L-Proline <=> (S)-1-Pyrroline-5-carboxylate. L-Proline + Quinone <=> (S)-1-Pyrroline-5-carboxylate + Hydroquinone (R01253, EC 1.5.5.2). Catalysed by RHH-type transcriptional regulator, proline utilization regulon repressor / proline dehydrogenase / delta 1-pyrroline-5-carboxylate dehydrogenase: putA (FIV45_15405).
* ATP + Glycerol <=> ADP + sn-Glycerol 3-phosphate (R00847, EC 2.7.1.30). Catalysed by glycerol kinase: glpK (FIV45_00880).
* Links D-Glyceraldehyde and D-Glycerate. D-Glyceraldehyde + NAD+ + H2O <=> D-Glycerate + NADH + H+ (R01752, EC 1.2.1.3). Catalysed by aldehyde dehydrogenase (NAD+): FIV45_04120.
* CDP-diacylglycerol <=> Phosphatidylserine. CDP-diacylglycerol + L-Serine <=> CMP + Phosphatidylserine (R01800, EC 2.7.8.8). Catalysed by CDP-diacylglycerol---serine O-phosphatidyltransferase: FIV45_13215.
* Phosphatidylserine <=> Phosphatidylethanolamine. Phosphatidylserine <=> Phosphatidylethanolamine + CO2 (R02055, EC 4.1.1.65). Catalysed by phosphatidylserine decarboxylase: FIV45_13220.
* Phosphatidate <=> CDP-diacylglycerol. CTP + Phosphatidate <=> Diphosphate + CDP-diacylglycerol (R01799, EC 2.7.7.41). Catalysed by phosphatidate cytidylyltransferase: FIV45_10765.
* Phosphatidate <=> 1-Acyl-sn-glycerol 3-phosphate. Phosphatidate + CoA <=> 1-Acyl-sn-glycerol 3-phosphate + Acyl-CoA (R02241, EC 2.3.1.51). Catalysed by 1-acyl-sn-glycerol-3-phosphate acyltransferase: FIV45_00235, FIV45_15560.
* 1,2-Diacyl-sn-glycerol <=> Phosphatidate. ATP + 1,2-Diacyl-sn-glycerol <=> ADP + Phosphatidate (R02240, EC 2.7.1.107). Catalysed by diacylglycerol kinase (ATP): FIV45_09315.
* ADP <=> ATP. ATP + NDP <=> ADP + Nucleoside triphosphate (R00331, EC 2.7.4.6). Catalysed by nucleoside-diphosphate kinase: FIV45_07180.
* L-Ornithine <=> L-Glutamate 5-semialdehyde. L-Ornithine + 2-Oxoglutarate <=> L-Glutamate 5-semialdehyde + L-Glutamate (R00667, EC 2.6.1.13). Catalysed by ornithine--oxo-acid transaminase: rocD (FIV45_09555).
* L-Glutamate 5-semialdehyde <=> L-Glutamyl 5-phosphate. L-Glutamate 5-semialdehyde + Orthophosphate + NADP+ <=> L-Glutamyl 5-phosphate + NADPH + H+ (R03313, EC 1.2.1.41). Catalysed by glutamate-5-semialdehyde dehydrogenase: FIV45_15645.
* N-Acetyl-L-glutamate 5-semialdehyde <=> N-Acetyl-L-glutamate 5-phosphate. N-Acetyl-L-glutamate 5-semialdehyde + Orthophosphate + NADP+ <=> N-Acetyl-L-glutamate 5-phosphate + NADPH + H+ (R03443, EC 1.2.1.38). Catalysed by N-acetyl-gamma-glutamyl-phosphate reductase: FIV45_13555.
* L-Ornithine <=> Putrescine. L-Ornithine <=> Putrescine + CO2 (R00670, EC 4.1.1.17). Catalysed by ornithine decarboxylase: FIV45_14355.
* L-Ornithine <=> L-Proline. L-Ornithine <=> L-Proline + Ammonia (R00671, EC 4.3.1.12). Catalysed by ornithine cyclodeaminase: FIV45_03025, FIV45_07905.
* sn-Glycerol 3-phosphate <=> Glycerone phosphate. sn-Glycerol 3-phosphate + NAD+ <=> Glycerone phosphate + NADH + H+ (R00842, EC 1.1.1.94). Catalysed by glycerol-3-phosphate dehydrogenase (NAD(P)+): FIV45_18160.
* sn-Glycerol 3-phosphate <=> Glycerone phosphate. sn-Glycerol 3-phosphate + NADP+ <=> Glycerone phosphate + NADPH + H+ (R00844, EC 1.1.1.94). Catalysed by glycerol-3-phosphate dehydrogenase (NAD(P)+): FIV45_18160.
* sn-Glycerol 3-phosphate <=> 1-Acyl-sn-glycerol 3-phosphate. Acyl phosphate + sn-Glycerol 3-phosphate <=> 1-Acyl-sn-glycerol 3-phosphate + Orthophosphate (R12241, EC 2.3.1.275). Catalysed by acyl phosphate:glycerol-3-phosphate acyltransferase: plsY (FIV45_08610).
* D-Ribulose 5-phosphate <=> D-Xylulose 5-phosphate (R01529, EC 5.1.3.1). Catalysed by ribulose-phosphate 3-epimerase: FIV45_18065.
* 2-Polyprenyl-6-methoxyphenol <=> 2-Polyprenyl-6-methoxy-1,4-benzoquinone. 2-Polyprenyl-6-methoxyphenol + Oxygen <=> 2-Polyprenyl-6-methoxy-1,4-benzoquinone + H2O (R08773, EC 1.14.13.-). Catalysed by 2-octaprenyl-6-methoxyphenol hydroxylase: FIV45_00350.
* 2-Polyprenyl-6-methoxy-1,4-benzoquinone <=> 2-Polyprenyl-3-methyl-6-methoxy-1,4-benzoquinone. 2-Polyprenyl-6-methoxy-1,4-benzoquinone + S-Adenosyl-L-methionine <=> 2-Polyprenyl-3-methyl-6-methoxy-1,4-benzoquinone + S-Adenosyl-L-homocysteine (R08774). Catalysed by demethylmenaquinone methyltransferase / 2-methoxy-6-polyprenyl-1,4-benzoquinol methylase: ubiE.
* 2-Polyprenyl-3-methyl-6-methoxy-1,4-benzoquinone <=> 2-Polyprenyl-3-methyl-5-hydroxy-6-methoxy-1,4-benzoquinone. 2-Polyprenyl-3-methyl-6-methoxy-1,4-benzoquinone + Reduced acceptor + Oxygen <=> 2-Polyprenyl-3-methyl-5-hydroxy-6-methoxy-1,4-benzoquinone + Acceptor + H2O (R08775, EC 1.14.13.-). Catalysed by 3-demethoxyubiquinol 3-hydroxylase: FIV45_15290.
* D-Fructose 6-phosphate <=> D-Fructose 1,6-bisphosphate. ATP + D-Fructose 6-phosphate <=> ADP + D-Fructose 1,6-bisphosphate (R00756, EC 2.7.1.11). Catalysed by ATP-dependent phosphofructokinase / diphosphate-dependent phosphofructokinase: FIV45_16900.
* D-Fructose 1,6-bisphosphate <=> Glycerone phosphate + D-Glyceraldehyde 3-phosphate (R01068, EC 4.1.2.13). Catalysed by fructose-bisphosphate aldolase, class II: fbaA (FIV45_14385).
* D-Glyceraldehyde 3-phosphate <=> Glycerone phosphate (R01015, EC 5.3.1.1). Catalysed by triosephosphate isomerase (TIM): FIV45_07305.
* D-Glyceraldehyde 3-phosphate <=> 3-Phospho-D-glyceroyl phosphate. D-Glyceraldehyde 3-phosphate + Orthophosphate + NAD+ <=> 3-Phospho-D-glyceroyl phosphate + NADH + H+ (R01061, EC 1.2.1.12). Catalysed by glyceraldehyde 3-phosphate dehydrogenase (phosphorylating): gap (FIV45_04950).
* D-Glyceraldehyde 3-phosphate + D-Fructose 6-phosphate <=> D-Erythrose 4-phosphate + D-Xylulose 5-phosphate. D-Fructose 6-phosphate + D-Glyceraldehyde 3-phosphate <=> D-Erythrose 4-phosphate + D-Xylulose 5-phosphate (R01067, EC 2.2.1.1). Catalysed by transketolase: tkt (FIV45_04955), FIV45_10505, FIV45_10510.
* D-Glyceraldehyde 3-phosphate + Sedoheptulose 7-phosphate <=> D-Xylulose 5-phosphate + D-Ribose 5-phosphate. Sedoheptulose 7-phosphate + D-Glyceraldehyde 3-phosphate <=> D-Ribose 5-phosphate + D-Xylulose 5-phosphate (R01641, EC 2.2.1.1). Catalysed by transketolase: tkt, FIV45_10505, FIV45_10510.
* D-Ribose 5-phosphate <=> 5-Phospho-alpha-D-ribose 1-diphosphate. ATP + D-Ribose 5-phosphate <=> AMP + 5-Phospho-alpha-D-ribose 1-diphosphate (R01049, EC 2.7.6.1). Catalysed by ribose-phosphate pyrophosphokinase: FIV45_07930, prs (FIV45_11595).
* D-Ribose 5-phosphate <=> D-Ribulose 5-phosphate (R01056, EC 5.3.1.6). Catalysed by ribose 5-phosphate isomerase B: rpiB (FIV45_09005).
* D-Glyceraldehyde 3-phosphate + Sedoheptulose 7-phosphate <=> D-Erythrose 4-phosphate + D-Fructose 6-phosphate. Sedoheptulose 7-phosphate + D-Glyceraldehyde 3-phosphate <=> D-Erythrose 4-phosphate + D-Fructose 6-phosphate (R08575, EC 2.2.1.2). Catalysed by transaldolase: fsa (FIV45_15755).
* D-Fructose 6-phosphate <=> D-Fructose 1,6-bisphosphate. D-Fructose 1,6-bisphosphate + H2O <=> D-Fructose 6-phosphate + Orthophosphate (R00762, EC 3.1.3.11). Catalysed by fructose-1,6-bisphosphatase II / sedoheptulose-1,7-bisphosphatase: glpX (FIV45_05315).
* D-Fructose 6-phosphate <=> D-Fructose 1,6-bisphosphate. Diphosphate + D-Fructose 6-phosphate <=> Orthophosphate + D-Fructose 1,6-bisphosphate (R00764, EC 2.7.1.90). Catalysed by ATP-dependent phosphofructokinase / diphosphate-dependent phosphofructokinase: FIV45_16900.
* 2-Oxoadipate <=> Glutaryl-CoA. 2-Oxoadipate + CoA + NAD+ <=> Glutaryl-CoA + CO2 + NADH + H+ (R01933, EC 1.2.1.-). Catalysed by dihydrolipoyl dehydrogenase: FIV45_00865, lpdA; 2-oxoglutarate dehydrogenase E2 component (dihydrolipoamide succinyltransferase): odhB.
* Glutaryl-CoA <=> Crotonoyl-CoA. Glutaryl-CoA + Electron-transferring flavoprotein <=> Crotonoyl-CoA + Reduced electron-transferring flavoprotein + CO2 (R02488, EC 1.3.8.6). Catalysed by glutaryl-CoA dehydrogenase: FIV45_00630.
* N6-(L-1,3-Dicarboxypropyl)-L-lysine <=> L-Lysine. N6-(L-1,3-Dicarboxypropyl)-L-lysine + NAD+ + H2O <=> L-Lysine + 2-Oxoglutarate + NADH + H+ (R00715, EC 1.5.1.7). Catalysed by saccharopine dehydrogenase (NAD+, L-lysine forming): FIV45_07485.
* Indole <=> L-Tryptophan. L-Serine + Indole <=> L-Tryptophan + H2O (R00674, EC 4.2.1.20). Catalysed by tryptophan synthase alpha chain: FIV45_01015; tryptophan synthase beta chain: trpB.
* L-Arginine <=> Urea + L-Ornithine. L-Arginine + H2O <=> L-Ornithine + Urea (R00551, EC 3.5.3.1). Catalysed by arginase: rocF (FIV45_09550).
* Propanoyl-CoA <=> (S)-Methylmalonyl-CoA. ATP + Propanoyl-CoA + HCO3- <=> ADP + Orthophosphate + (S)-Methylmalonyl-CoA (R01859, EC 6.4.1.3). Catalysed by propionyl-CoA carboxylase alpha subunit: FIV45_07860; propionyl-CoA carboxylase beta subunit: FIV45_07855.
* Prephenate <=> 3-(4-Hydroxyphenyl)pyruvate. Prephenate + NAD+ <=> 3-(4-Hydroxyphenyl)pyruvate + CO2 + NADH + H+ (R01728, EC 1.3.1.12). Catalysed by cyclohexadieny/prephenate dehydrogenase: FIV45_15550.
* Isocitrate <=> Oxalosuccinate. Isocitrate + NADP+ <=> Oxalosuccinate + NADPH + H+ (R01899, EC 1.1.1.42). Catalysed by isocitrate dehydrogenase: FIV45_13245.
* Oxalosuccinate <=> 2-Oxoglutarate. Oxalosuccinate <=> 2-Oxoglutarate + CO2 (R00268, EC 1.1.1.42). Catalysed by isocitrate dehydrogenase: FIV45_13245.
* (S)-Malate <=> Fumarate. (S)-Malate <=> Fumarate + H2O (R01082, EC 4.2.1.2). Catalysed by fumarate hydratase, class I: FIV45_01570; fumarate hydratase, class II: fumC (FIV45_07390).
* alpha-D-Glucose 6-phosphate <=> beta-D-Glucose 6-phosphate (R02739, EC 5.3.1.9). Catalysed by glucose-6-phosphate isomerase: FIV45_02345, FIV45_12115.
* beta-D-Glucose 6-phosphate <=> D-Glucono-1,5-lactone 6-phosphate. beta-D-Glucose 6-phosphate + NADP+ <=> D-Glucono-1,5-lactone 6-phosphate + NADPH + H+ (R02736, EC 1.1.1.363, 1.1.1.49). Catalysed by glucose-6-phosphate 1-dehydrogenase: zwf (FIV45_02270), zwf (FIV45_02335).
* D-Glucono-1,5-lactone 6-phosphate <=> 6-Phospho-D-gluconate. D-Glucono-1,5-lactone 6-phosphate + H2O <=> 6-Phospho-D-gluconate (R02035, EC 3.1.1.31). Catalysed by 6-phosphogluconolactonase: pgl (FIV45_02275), pgl (FIV45_02330).
* beta-D-Glucose 6-phosphate <=> D-Glucono-1,5-lactone 6-phosphate. beta-D-Glucose 6-phosphate + NAD+ <=> D-Glucono-1,5-lactone 6-phosphate + NADH + H+ (R10907, EC 1.1.1.363). Catalysed by glucose-6-phosphate 1-dehydrogenase: zwf.
* alpha-D-Glucose 6-phosphate <=> beta-D-Fructose 6-phosphate (R02740, EC 5.3.1.9). Catalysed by glucose-6-phosphate isomerase: FIV45_02345, FIV45_12115.
* alpha-D-Glucose 6-phosphate <=> D-Fructose 6-phosphate (R13199, EC 5.3.1.9). Catalysed by glucose-6-phosphate isomerase: FIV45_02345, FIV45_12115.
* D-Glucose 6-phosphate <=> D-Glucose. ATP + D-Glucose <=> ADP + D-Glucose 6-phosphate (R00299, EC 2.7.1.2). Catalysed by glucokinase: glk (FIV45_02285), glk (FIV45_02320).
* D-Glucose 6-phosphate <=> D-Fructose 6-phosphate (R00771, EC 5.3.1.9). Catalysed by glucose-6-phosphate isomerase: FIV45_02345, FIV45_12115.
* D-Glucose 6-phosphate <=> 1D-myo-Inositol 3-phosphate (R07324, EC 5.5.1.4). Catalysed by myo-inositol-1-phosphate synthase: FIV45_13860.
* 1D-myo-Inositol 3-phosphate <=> myo-Inositol. 1D-myo-Inositol 3-phosphate + H2O <=> myo-Inositol + Orthophosphate (R01187, EC 3.1.3.25). Catalysed by myo-inositol-1(or 4)-monophosphatase: FIV45_07675.
* myo-Inositol <=> 2,4,6/3,5-Pentahydroxycyclohexanone. myo-Inositol + NAD+ <=> 2,4,6/3,5-Pentahydroxycyclohexanone + NADH + H+ (R01183, EC 1.1.1.18). Catalysed by myo-inositol 2-dehydrogenase / D-chiro-inositol 1-dehydrogenase: iolG (FIV45_03110).
* alpha,alpha-Trehalose <=> D-Glucose. alpha,alpha-Trehalose + Orthophosphate <=> D-Glucose + beta-D-Glucose 1-phosphate (R02727, EC 2.4.1.64). Catalysed by alpha,alpha-trehalose phosphorylase: FIV45_15125.
* L-Homoserine <=> O-Succinyl-L-homoserine. Succinyl-CoA + L-Homoserine <=> CoA + O-Succinyl-L-homoserine (R01777, EC 2.3.1.46). Catalysed by homoserine O-acetyltransferase/O-succinyltransferase: FIV45_15540.
* Succinate <=> Succinyl-CoA. ATP + Succinate + CoA <=> ADP + Orthophosphate + Succinyl-CoA (R00405, EC 6.2.1.5). Catalysed by succinyl-CoA synthetase alpha subunit: sucD (FIV45_00850); succinyl-CoA synthetase beta subunit: sucC (FIV45_00845).
* Succinate <=> Fumarate. Quinone + Succinate <=> Hydroquinone + Fumarate (R02164, EC 1.3.5.1). Catalysed by succinate dehydrogenase flavoprotein subunit: FIV45_00815; succinate dehydrogenase iron-sulfur subunit: FIV45_00820; succinate dehydrogenase cytochrome b subunit: sdhC (FIV45_00805); succinate dehydrogenase membrane anchor subunit: sdhD (FIV45_00810).
* L-Threonine <=> Glycine. L-Threonine <=> Glycine + Acetaldehyde (R00751, EC 4.1.2.48). Catalysed by threonine aldolase: ltaE (FIV45_07225).
* L-Threonine <=> 2-Oxobutanoate. L-Threonine <=> 2-Oxobutanoate + Ammonia (R00996, EC 4.3.1.19). Catalysed by threonine dehydratase: FIV45_09040, FIV45_12865.
* Penicillin <=> Penicilloic acid. Penicillin + H2O <=> Penicilloic acid (R06363, EC 3.5.2.6). Catalysed by beta-lactamase class A: bla (FIV45_15195).
* Fe-coproporphyrin III <=> Coproporphyrin III. Fe-coproporphyrin III + 2 H+ <=> Coproporphyrin III + Fe2+ (R11329, EC 4.99.1.9). Catalysed by protoporphyrin/coproporphyrin ferrochelatase: FIV45_06745, hemH.
* Aminofructose 6-phosphate <=> Iminoerythrose 4-phosphate. Aminofructose 6-phosphate + D-Ribose 5-phosphate <=> Iminoerythrose 4-phosphate + Sedoheptulose 7-phosphate (R06590, EC 2.2.1.1). Catalysed by transketolase: tkt, FIV45_10505, FIV45_10510.
* AMP <=> ADP. ATP + AMP <=> 2 ADP (R00127, EC 2.7.4.3). Catalysed by adenylate kinase: FIV45_14410.
* IMP <=> 1-(5'-Phosphoribosyl)-5-formamido-4-imidazolecarboxamide. IMP + H2O <=> 1-(5'-Phosphoribosyl)-5-formamido-4-imidazolecarboxamide (R01127, EC 3.5.4.10). Catalysed by phosphoribosylaminoimidazolecarboxamide formyltransferase / IMP cyclohydrolase: purH (FIV45_18075).
* IMP <=> Xanthosine 5'-phosphate. IMP + NAD+ + H2O <=> Xanthosine 5'-phosphate + NADH + H+ (R01130, EC 1.1.1.205). Catalysed by IMP dehydrogenase: guaB (FIV45_10660).
* Xanthosine 5'-phosphate <=> Xanthosine. Xanthosine 5'-phosphate + H2O <=> Xanthosine + Orthophosphate (R02719, EC 3.1.3.5). Catalysed by 5'/3'-nucleotidase: surE (FIV45_08845).
* Xanthosine <=> Xanthine. Xanthosine + Orthophosphate <=> Xanthine + alpha-D-Ribose 1-phosphate (R02297, EC 2.4.2.1). Catalysed by purine-nucleoside phosphorylase: FIV45_04105, FIV45_10520.
* L-Asparagine <=> L-Aspartate. L-Asparagine + H2O <=> L-Aspartate + Ammonia (R00485, EC 3.5.1.1). Catalysed by L-asparaginase: FIV45_16200; L-asparaginase / beta-aspartyl-peptidase: FIV45_05295.
* Sulfate <=> Adenylyl sulfate. ATP + Sulfate <=> Diphosphate + Adenylyl sulfate (R00529, EC 2.7.7.4). Catalysed by bifunctional enzyme CysN/CysC: cysC (FIV45_00455); sulfate adenylyltransferase subunit 2: FIV45_00460.
* L-Asparagine <=> L-Aspartate. ATP + L-Aspartate + L-Glutamine + H2O <=> AMP + Diphosphate + L-Asparagine + L-Glutamate (R00578, EC 6.3.5.4). Catalysed by asparagine synthase (glutamine-hydrolysing): FIV45_04020, FIV45_06910, FIV45_14255, FIV45_14265.
* N-Acetylornithine <=> L-Ornithine. N-Acetylornithine + H2O <=> Acetate + L-Ornithine (R00669, EC 3.5.1.16). Catalysed by acetylornithine deacetylase: argE (FIV45_06340).
* Ethanol <=> Acetaldehyde. Ethanol + NAD+ <=> Acetaldehyde + NADH + H+ (R00754, EC 1.1.1.1). Catalysed by S-(hydroxymethyl)glutathione dehydrogenase / alcohol dehydrogenase: FIV45_14110; alcohol dehydrogenase, propanol-preferring: FIV45_05355.
* 5-Phosphoribosylamine <=> 5-Phospho-alpha-D-ribose 1-diphosphate. 5-Phosphoribosylamine + Diphosphate + L-Glutamate <=> L-Glutamine + 5-Phospho-alpha-D-ribose 1-diphosphate + H2O (R01072, EC 2.4.2.14). Catalysed by amidophosphoribosyltransferase: FIV45_07040.
* L-Leucine <=> 4-Methyl-2-oxopentanoate. L-Leucine + H2O + NAD+ <=> 4-Methyl-2-oxopentanoate + Ammonia + NADH + H+ (R01088, EC 1.4.1.9). Catalysed by leucine dehydrogenase: FIV45_08505.
* L-Leucine <=> 4-Methyl-2-oxopentanoate. L-Leucine + 2-Oxoglutarate <=> 4-Methyl-2-oxopentanoate + L-Glutamate (R01090, EC 2.6.1.42). Catalysed by branched-chain amino acid aminotransferase: FIV45_02630, FIV45_07975, FIV45_10210, FIV45_17465.
* Butanoyl-CoA <=> Crotonoyl-CoA. Butanoyl-CoA + FAD <=> FADH2 + Crotonoyl-CoA (R01175, EC 1.3.8.7). Catalysed by acyl-CoA dehydrogenase: FIV45_13985.
* beta-D-Glucose <=> beta-D-Glucose 6-phosphate. ATP + beta-D-Glucose <=> ADP + beta-D-Glucose 6-phosphate (R01600, EC 2.7.1.2). Catalysed by glucokinase: glk.
* Apo-[acyl-carrier protein] <=> Acyl-carrier protein. CoA + Apo-[acyl-carrier protein] <=> Adenosine 3',5'-bisphosphate + Acyl-carrier protein (R01625, EC 2.7.8.7). Catalysed by holo-[acyl-carrier protein] synthase: FIV45_09575.
* alpha-D-Glucose <=> alpha-D-Glucose 6-phosphate. ATP + alpha-D-Glucose <=> ADP + alpha-D-Glucose 6-phosphate (R01786, EC 2.7.1.2). Catalysed by glucokinase: glk.
* (S)-3-Hydroxybutanoyl-CoA <=> Acetoacetyl-CoA. (S)-3-Hydroxybutanoyl-CoA + NAD+ <=> Acetoacetyl-CoA + NADH + H+ (R01975, EC 1.1.1.35). Catalysed by 3-hydroxyacyl-CoA dehydrogenase / enoyl-CoA hydratase / 3-hydroxybutyryl-CoA epimerase: FIV45_15515.
* N-Acetylornithine <=> N-Acetyl-L-glutamate 5-semialdehyde. N-Acetylornithine + 2-Oxoglutarate <=> N-Acetyl-L-glutamate 5-semialdehyde + L-Glutamate (R02283, EC 2.6.1.11). Catalysed by acetylornithine/N-succinyldiaminopimelate aminotransferase: FIV45_06365.
* Prunasin <=> Mandelonitrile. Prunasin + H2O <=> Mandelonitrile + D-Glucose (R02558, EC 3.2.1.21). Catalysed by beta-glucosidase: bglX, FIV45_11845; beta-glucosidase: FIV45_02990.
* Prunasin <=> Amygdalin. Prunasin + D-Glucose <=> Amygdalin + H2O (R02985, EC 3.2.1.21). Catalysed by beta-glucosidase: bglX, FIV45_11845; beta-glucosidase: FIV45_02990.
* (S)-3-Hydroxybutanoyl-CoA <=> Crotonoyl-CoA. (S)-3-Hydroxybutanoyl-CoA <=> Crotonoyl-CoA + H2O (R03026, EC 4.2.1.17). Catalysed by enoyl-CoA hydratase: FIV45_18350; 3-hydroxyacyl-CoA dehydrogenase / enoyl-CoA hydratase / 3-hydroxybutyryl-CoA epimerase: FIV45_15515.
* (S)-2-Methylbutanoyl-CoA <=> 2-Methylbut-2-enoyl-CoA. (S)-2-Methylbutanoyl-CoA + Acceptor <=> 2-Methylbut-2-enoyl-CoA + Reduced acceptor (R03172, EC 1.3.8.7). Catalysed by acyl-CoA dehydrogenase: FIV45_13985.
* Links (S)-2-Methylbutanoyl-CoA and CoA. (S)-2-Methylbutanoyl-CoA + Enzyme N6-(dihydrolipoyl)lysine <=> CoA + [Dihydrolipoyllysine-residue (2-methylpropanoyl)transferase] S-(2-methylbutanoyl)dihydrolipoyllysine (R03174, EC 2.3.1.168). Catalysed by 2-oxoisovalerate dehydrogenase E2 component (dihydrolipoyl transacylase): FIV45_08465.
* 5-Phosphoribosylamine <=> 5'-Phosphoribosylglycinamide. ATP + 5-Phosphoribosylamine + Glycine <=> ADP + Orthophosphate + 5'-Phosphoribosylglycinamide (R04144, EC 6.3.4.13). Catalysed by phosphoribosylamine---glycine ligase: purD (FIV45_01375).
* 5'-Phosphoribosylglycinamide <=> 5'-Phosphoribosyl-N-formylglycinamide. 10-Formyltetrahydrofolate + 5'-Phosphoribosylglycinamide <=> Tetrahydrofolate + 5'-Phosphoribosyl-N-formylglycinamide (R04325, EC 2.1.2.2). Catalysed by phosphoribosylglycinamide formyltransferase 1: FIV45_07185.
* 5'-Phosphoribosyl-N-formylglycinamide <=> 2-(Formamido)-N1-(5'-phosphoribosyl)acetamidine. ATP + 5'-Phosphoribosyl-N-formylglycinamide + L-Glutamine + H2O <=> ADP + Orthophosphate + 2-(Formamido)-N1-(5'-phosphoribosyl)acetamidine + L-Glutamate (R04463, EC 6.3.5.3). Catalysed by phosphoribosylformylglycinamidine synthase subunit PurS: purS (FIV45_10565); phosphoribosylformylglycinamidine synthase subunit PurQ / glutaminase: purQ; phosphoribosylformylglycinamidine synthase subunit PurL: purL (FIV45_10575).
* 2-(Formamido)-N1-(5'-phosphoribosyl)acetamidine <=> Aminoimidazole ribotide. ATP + 2-(Formamido)-N1-(5'-phosphoribosyl)acetamidine <=> ADP + Orthophosphate + Aminoimidazole ribotide (R04208, EC 6.3.3.1). Catalysed by phosphoribosylformylglycinamidine cyclo-ligase: FIV45_07190.
* Aminoimidazole ribotide <=> 5-Carboxyamino-1-(5-phospho-D-ribosyl)imidazole. ATP + Aminoimidazole ribotide + HCO3- <=> ADP + Orthophosphate + 5-Carboxyamino-1-(5-phospho-D-ribosyl)imidazole (R07404, EC 6.3.4.18). Catalysed by 5-(carboxyamino)imidazole ribonucleotide synthase: FIV45_01845.
* 5-Carboxyamino-1-(5-phospho-D-ribosyl)imidazole <=> 1-(5-Phospho-D-ribosyl)-5-amino-4-imidazolecarboxylate (R07405, EC 5.4.99.18). Catalysed by 5-(carboxyamino)imidazole ribonucleotide mutase: purE (FIV45_01840).
* 1-(5-Phospho-D-ribosyl)-5-amino-4-imidazolecarboxylate <=> 1-(5'-Phosphoribosyl)-5-amino-4-(N-succinocarboxamide)-imidazole. ATP + 1-(5-Phospho-D-ribosyl)-5-amino-4-imidazolecarboxylate + L-Aspartate <=> ADP + Orthophosphate + 1-(5'-Phosphoribosyl)-5-amino-4-(N-succinocarboxamide)-imidazole (R04591, EC 6.3.2.6). Catalysed by phosphoribosylaminoimidazole-succinocarboxamide synthase: FIV45_10560.
* 1-(5'-Phosphoribosyl)-5-amino-4-(N-succinocarboxamide)-imidazole <=> 1-(5'-Phosphoribosyl)-5-amino-4-imidazolecarboxamide. 1-(5'-Phosphoribosyl)-5-amino-4-(N-succinocarboxamide)-imidazole <=> Fumarate + 1-(5'-Phosphoribosyl)-5-amino-4-imidazolecarboxamide (R04559, EC 4.3.2.2). Catalysed by adenylosuccinate lyase: FIV45_09840.
* 1-(5'-Phosphoribosyl)-5-amino-4-imidazolecarboxamide <=> 1-(5'-Phosphoribosyl)-5-formamido-4-imidazolecarboxamide. 10-Formyltetrahydrofolate + 1-(5'-Phosphoribosyl)-5-amino-4-imidazolecarboxamide <=> Tetrahydrofolate + 1-(5'-Phosphoribosyl)-5-formamido-4-imidazolecarboxamide (R04560, EC 2.1.2.3). Catalysed by phosphoribosylaminoimidazolecarboxamide formyltransferase / IMP cyclohydrolase: purH.
* (2S,3S)-3-Hydroxy-2-methylbutanoyl-CoA <=> 2-Methylacetoacetyl-CoA. (2S,3S)-3-Hydroxy-2-methylbutanoyl-CoA + NAD+ <=> 2-Methylacetoacetyl-CoA + NADH + H+ (R04203, EC 1.1.1.35). Catalysed by 3-hydroxyacyl-CoA dehydrogenase / enoyl-CoA hydratase / 3-hydroxybutyryl-CoA epimerase: FIV45_15515.
* (2S,3S)-3-Hydroxy-2-methylbutanoyl-CoA <=> 2-Methylbut-2-enoyl-CoA. (2S,3S)-3-Hydroxy-2-methylbutanoyl-CoA <=> 2-Methylbut-2-enoyl-CoA + H2O (R04204, EC 4.2.1.17). Catalysed by enoyl-CoA hydratase: FIV45_18350; 3-hydroxyacyl-CoA dehydrogenase / enoyl-CoA hydratase / 3-hydroxybutyryl-CoA epimerase: FIV45_15515.
* 2-Octaprenyl-6-methoxy-1,4-benzoquinone <=> 2-Octaprenyl-3-methyl-6-methoxy-1,4-benzoquinone. 2-Octaprenyl-6-methoxy-1,4-benzoquinone + S-Adenosyl-L-methionine <=> 2-Octaprenyl-3-methyl-6-methoxy-1,4-benzoquinone + S-Adenosyl-L-homocysteine (R04990). Catalysed by demethylmenaquinone methyltransferase / 2-methoxy-6-polyprenyl-1,4-benzoquinol methylase: ubiE.
* 2-Octaprenyl-3-methyl-5-hydroxy-6-methoxy-1,4-benzoquinone <=> Ubiquinone-8. 2-Octaprenyl-3-methyl-5-hydroxy-6-methoxy-1,4-benzoquinone + S-Adenosyl-L-methionine <=> Ubiquinone-8 + S-Adenosyl-L-homocysteine (R05614, EC 2.1.1.64). Catalysed by 2-polyprenyl-6-hydroxyphenyl methylase / 3-demethylubiquinone-9 3-methyltransferase: ubiG.
* D-Fructose <=> D-Fructose 6-phosphate. ATP + D-Fructose <=> ADP + D-Fructose 6-phosphate (R00760, EC 2.7.1.4). Catalysed by fructokinase: FIV45_03305, FIV45_12060.
* Sucrose <=> D-Fructose. Sucrose + H2O <=> D-Fructose + D-Glucose (R00801, EC 3.2.1.20). Catalysed by alpha-glucosidase: FIV45_11995, FIV45_12010.
* (S)-3-Methyl-2-oxopentanoic acid + Enzyme N6-(lipoyl)lysine <=> [Dihydrolipoyllysine-residue (2-methylpropanoyl)transferase] S-(2-methylbutanoyl)dihydrolipoyllysine + CO2 (R04225, EC 1.2.4.4). Catalysed by 2-oxoisovalerate dehydrogenase E1 component subunit alpha: FIV45_08475; 2-oxoisovalerate dehydrogenase E1 component subunit beta: FIV45_08470.
* Prephytoene diphosphate <=> all-trans-Phytoene + Diphosphate (R07270, EC 2.5.1.32). Catalysed by 15-cis-phytoene synthase: FIV45_07745.
* Enzyme N6-(dihydrolipoyl)lysine + NAD+ <=> Enzyme N6-(lipoyl)lysine + NADH + H+ (R07618, EC 1.8.1.4). Catalysed by dihydrolipoyl dehydrogenase: FIV45_00865, lpdA.

Other genes on the map:
* FIV45_06090: pyruvate, phosphate dikinase [K01006; EC 2.7.9.1]
* plsX (FIV45_08940): phosphate acyltransferase PlsX [K03621; EC 2.3.1.274]
